Lactobacillus mucosae strain KHPX11 (Tjmoutinho/Lactobacillus), a genome-scale metabolic model of Limosilactobacillus mucosae: subsystems with one or two reactions
The model file names no subsystems; reactions are grouped by the subsystem or pathway that their identifiers have in BiGG, VMH, KEGG or MetaCyc, so a group may be only a fragment of its pathway.

- NADP + (S)-3-Hydroxybutyryl-CoA <-> NADPH + H+ + Acetoacetyl-CoA in the cytosol. (S)-3-Hydroxybutanoyl-CoA:NADP+ oxidoreductase (EC 1.1.1.157), encoded by 97478_._21_._peg_._1100 or 97478_._21_._peg_._1100.
- H+ + 4-Carboxymuconolactone -> CO2 + 3-oxoadipate-enol-lactone in the cytosol. 4-Carboxymuconolactone carboxy-lyase (EC 4.1.1.44), encoded by 97478_._21_._peg_._1664.
Subsystem: Benzoate degradation

- H2O + NAD + trans-2-Methyl-5-isopropylhexa-2,5-dienal <-> NADH + 2 H+ + trans-2-Methyl-5-isopropylhexa-2,5-dienoic acid in the cytosol. trans-2-Methyl-5-isopropylhexa-2,5-dienal dehydrogenase (EC 1.2.1.-), encoded by 97478_._21_._peg_._1000.
- H2O + NAD + cis-2-Methyl-5-isopropylhexa-2,5-dienal <-> NADH + 2 H+ + cis-2-Methyl-5-isopropylhexa-2,5-dienoic acid in the cytosol. cis-2-Methyl-5-isopropylhexa-2,5-dienal dehydrogenase (EC 1.2.1.-), encoded by 97478_._21_._peg_._1000.
Subsystem: Limonene and pinene degradation

- S-Ribosylhomocysteine -> Homocysteine + 4-5-dihydroxy-2-3-pentanedione in the cytosol. S-ribosylhomocysteine lyase (EC 4.4.1.21), encoded by 97478_._21_._peg_._1163.
Subsystem: S-adenosyl-L-methionine cycle I

- Putrescine + Spermidine <-> 1,3-Propanediamine + Homospermidine in the cytosol. Spermidine:putrescine 4-aminobutyltransferase (propane-1,3-diamine-forming) (EC 2.5.1.44, 2.5.1.45), encoded by 97478_._21_._peg_._1109.
Subsystem: homospermidine biosynthesis

- H2O + PPi -> 2 Phosphate + H+ in the cytosol. diphosphate phosphohydrolase (EC 3.6.1.1), encoded by 97478_._21_._peg_._1557.
Subsystem: (aminomethyl)phosphonate degradation

- 2 Putrescine <-> NH3 + Homospermidine in the cytosol. Putrescine:putrescine 4-aminobutyltransferase (ammonia-forming) (EC 2.5.1.44), encoded by 97478_._21_._peg_._1109.
Subsystem: Tropane, piperidine and pyridine alkaloid biosynthesis

- CTP + Ciliatine <-> PPi + H+ + CMPciliatine in the cytosol. CTP:ethanolamine-phosphate cytidylyltransferase (EC 2.7.7.14), encoded by 97478_._21_._peg_._469.
Subsystem: Phosphonate and phosphinate metabolism

- D-Mucic acid -> H2O + 5-Dehydro-4-deoxy-D-glucarate in the cytosol. galactarate hydro-lyase (5-dehydro-4-deoxy-D-glucarate-forming) (EC 4.2.1.42), encoded by 97478_._21_._peg_._1149.
- Phosphate + H+ + GDP-L-galactose <-> GDP + L-Galactose 1-phosphate in the cytosol. rxn07493 (EC 2.7.7.-, 2.7.7.69), encoded by 97478_._21_._peg_._1026.
Subsystem: Ascorbate and aldarate metabolism

- NAD + 2-Deoxy-D-gluconate <-> NADH + H+ + 3-Dehydro-2-deoxy-D-gluconate in the cytosol. 2-deoxy-D-gluconate 3-dehydrogenase (EC 1.1.1.125), encoded by 97478_._21_._peg_._1561.
Subsystem: 2-deoxy-D-glucose 6-phosphate degradation

- H2O + Inositol 1-phosphate -> Phosphate + L-Inositol in the cytosol. 1D-myo-Inositol 1-phosphate phosphohydrolase (EC 3.1.3.25), encoded by 97478_._21_._peg_._637.
- H2O + Inositol 4-phosphate -> Phosphate + L-Inositol in the cytosol. 1D-myo-Inositol 4-phosphate phosphohydrolase (EC 3.1.3.25), encoded by 97478_._21_._peg_._637.
Subsystem: Inositol phosphate metabolism

- H2O + NAD + beta-Alanopine <-> NADH + Pyruvate + H+ + beta-Alanine in the cytosol. N-(D-1-carboxyethyl)-beta-alanine:NAD+ oxidoreductase (beta-alanine-forming) (EC 1.5.1.26), encoded by 97478_._21_._peg_._1029.
Subsystem: pyruvate fermentation to opines

- H2O + 2 H+ + Citrulline <-> CO2 + NH3 + Ornithine in the cytosol. L-Citrulline N5-carbamoyldihydrolase (EC 3.5.1.20), encoded by 97478_._21_._peg_._246.
Subsystem: L-proline biosynthesis II (from arginine)

- S-Adenosyl-L-methionine + Cycloartenol <-> S-Adenosyl-homocysteine + H+ + 24-Methylenecycloartanol in the cytosol. rxn07312 (EC 2.1.1.41), encoded by 97478_._21_._peg_._1028.
- S-Adenosyl-L-methionine + Zymosterol <-> S-Adenosyl-homocysteine + H+ + Fecosterol in the cytosol. S-Adenosyl-L-methionine:zymosterol C-methyltransferase (EC 2.1.1.41), encoded by 97478_._21_._peg_._1028.
Subsystem: Steroid biosynthesis

- 2 Sucrose <-> D-Glucose + 1F-beta-D-Fructosylsucrose in the cytosol. sucrose:sucrose 1'-beta-D-fructosyltransferase (EC 2.4.1.99), encoded by 97478_._21_._peg_._277 or 97478_._21_._peg_._852.
Subsystem: fructan biosynthesis

- Glycerol [cytosol] <-> Glycerol [extracellular]. glycerol transport in/out via diffusion reversible, encoded by 97478_._21_._peg_._868.
Subsystem: glycerol degradation I

- ATP + Dephospho-CoA <-> Adenine + 2'-(5''-triphosphoribosyl)-3'-dephospho-CoA in the cytosol. ATP:3'-dephospho-CoA 5-triphosphoribosyltransferase (EC 2.4.2.52, 2.7.8.25), encoded by 97478_._21_._peg_._123.
Subsystem: citrate lyase activation

- L-Arginine + Glyceraldehyde3-phosphate <-> Phosphate + H+ + L-N2-(2-Carboxyethyl)arginine in the cytosol. rxn03762 (EC 2.5.1.66), encoded by 97478_._21_._peg_._136 or 97478_._21_._peg_._283.
Subsystem: Clavulanic acid biosynthesis

- H2O + Benzamide -> NH3 + Benzoate in the cytosol. Acylamide aminohydrolase (EC 3.5.1.4), encoded by 97478_._21_._peg_._1096.
Subsystem: Aminobenzoate degradation

- NADP + 3-Hydroxybutanoyl-CoA <-> NADPH + 2 H+ + Acetoacetyl-CoA in the cytosol. (S)-3-Hydroxybutanoyl-CoA:NADP+ oxidoreductase (EC 1.1.1.157, 1.1.1.36), encoded by 97478_._21_._peg_._1100.
Subsystem: acetyl-CoA fermentation to butanoate II

- H2O + Acetyl-CoA + Acetoacetyl-CoA -> CoA + H+ + HMG-CoA in the cytosol. acetyl-CoA:acetoacetyl-CoA C-acetyltransferase (thioester-hydrolysing, carboxymethyl-forming) (EC 2.3.3.10, 4.1.3.5), encoded by 97478_._21_._peg_._919.
Subsystem: Synthesis and degradation of ketone bodies

- D-Glucose [extracellular] + H+ [extracellular] <-> D-Glucose [cytosol] + H+ [cytosol]. D-glucose transport in via proton symport, encoded by 97478_._21_._peg_._1296.
Subsystem: 1,3-propanediol biosynthesis (engineered)

- CMP + 2 H+ + Plasmenylethanolamine <-> CDPethanolamine + 1-Alkenyl-2-acylglycerol in the cytosol. rxn07261 (EC 2.7.8.1), encoded by 97478_._21_._peg_._607.
- CDPethanolamine + 1-Alkyl-2-acylglycerol <-> CMP + 2 H+ + 1-Alkyl-2-acylglycerophosphoethanolamine in the cytosol. CDPethanolamine:1-alkyl-2-acylglycerol ethanolaminephosphotransferase (EC 2.7.8.1), encoded by 97478_._21_._peg_._607.
Subsystem: Ether lipid metabolism

- ATP + Lipoate <-> PPi + Lipoyl-AMP in the cytosol. ATP:lipoate adenylyltransferase (EC 2.7.7.63), encoded by 97478_._21_._peg_._1725.
Subsystem: Lipoic acid metabolism

- UDP-galactose + Undecaprenylphosphate <-> UMP + alpha-D-Galactosyl-diphosphoundecaprenol in the cytosol. UDP galactose:undecaprenyl-phosphate galactose phosphotransferase (EC 2.7.8.6), encoded by 97478_._21_._peg_._1549.
Subsystem: succinoglycan biosynthesis

- H2O + GTP -> Formate + H+ + 7,8-Dihydroneopterin 3'-triphosphate in the cytosol. GTP 7,8-8,9-dihydrolase (EC 3.5.4.16), encoded by 97478_._21_._peg_._1593 or 97478_._21_._peg_._654.
- 1-4-Dihydroxy-2-naphthoate + Farnesylfarnesylgeraniol -> CO2 + PPi + 2-Demethylmenaquinol 8 in the cytosol. 1,4-dihydroxy-2-naphthoate octaprenyltransferase (EC 2.5.1.74), no gene assigned.
Subsystem: superpathway of chorismate metabolism

- H2O + NAD + 1-Hydroxy-2-naphthaldehyde <-> NADH + 2 H+ + 1-Hydroxy-2-naphthoate in the cytosol. rxn03921 (EC 1.2.1.-), encoded by 97478_._21_._peg_._1000.
- H2O + NAD + o-Formylbenzoic acid <-> NADH + 2 H+ + Phthalate in the cytosol. 2-formylbenzoate:NAD+ oxidoreductase (EC 1.2.1.78), encoded by 97478_._21_._peg_._1000.
Subsystem: Polycyclic aromatic hydrocarbon degradation

- 2-Oxo-6-aminocaproate -> H2O + H+ + delta1-Piperideine-2-carboxylate in the cytosol. 6-Amino-2-oxohexanoate cyclation, no gene assigned.
- H2O + NADP + Lysopine <-> NADPH + Pyruvate + L-Lysine + H+ in the cytosol. N2-(D-1-carboxylethyl)-L-lysine:NADP+ oxidoreductase (L-lysine-forming) (EC 1.5.1.16), encoded by 97478_._21_._peg_._17.
Subsystem: Lysine degradation

- NAD + trans-3-Chloro-2-propene-1-ol <-> NADH + H+ + 3-Chloroallyl aldehyde in the cytosol. trans-3-Chloro-2-propene-1-ol:NAD+ oxidoreductase (EC 1.1.1.1), encoded by 97478_._21_._peg_._1036 or 97478_._21_._peg_._1218 or 97478_._21_._peg_._1656 or 97478_._21_._peg_._820 or 97478_._21_._peg_._97.
- NAD + cis-3-Chloro-2-propene-1-ol <-> NADH + H+ + cis-3-Chloroallyl aldehyde in the cytosol. cis-3-Chloro-2-propene-1-ol:NAD+ oxidoreductase (EC 1.1.1.1), encoded by 97478_._21_._peg_._1036 or 97478_._21_._peg_._1218 or 97478_._21_._peg_._1656 or 97478_._21_._peg_._820 or 97478_._21_._peg_._97.
Subsystem: Chloroalkane and chloroalkene degradation

- S-Adenosyl-L-methionine + Apigenin <-> S-Adenosyl-homocysteine + H+ + Acacetin in the cytosol. S-Adenosyl-L-methionine:5,7,4'-trihydroxyflavone 4'-O-methyltransferase (EC 2.1.1.75), encoded by 97478_._21_._peg_._1517.
Subsystem: Flavone and flavonol biosynthesis

- Isopentenyldiphosphate + Farnesyldiphosphate -> PPi + H+ + trans,trans,cis-Geranylgeranyl diphosphate in the cytosol. Farnesyl diphosphate:Isopentenyl diphosphate farnesyl cistransferase (EC 2.5.1.-), encoded by 97478_._21_._peg_._933.
Subsystem: rubber biosynthesis

- beta-Alanyl-CoA <-> NH3 + Acrylyl-CoA in the cytosol. beta-alanyl-CoA ammonia-lyase (acryloyl-CoA-forming) (EC 4.3.1.6), encoded by 97478_._21_._peg_._1426.
Subsystem: beta-Alanine metabolism

- H2O + NADP + Nitrite <-> NADPH + H+ + Nitrate in the cytosol. nitrite:NADP+ oxidoreductase (EC 1.7.1.2, 1.7.1.3), encoded by 97478_._21_._peg_._1439.
Subsystem: Nitrogen metabolism

- DMAPP + Leachianone G <-> PPi + H+ + Sophoraflavanone G in the cytosol. dimethylallyl-diphosphate:leachianone-G 2''-dimethylallyltransferase (EC 2.5.1.71), encoded by 97478_._21_._peg_._501.
Subsystem: sophoraflavanone G biosynthesis

- NAD + 6-Phospho-D-gluconate <-> NADH + CO2 + D-Ribulose5-phosphate in the cytosol. rxn11040 (EC 1.1.1.343, 1.1.1.44), encoded by 97478_._21_._peg_._1341.
Subsystem: heterolactic fermentation

- ADP [cytosol] + Phosphate [cytosol] + 4 H+ [extracellular] <-> H2O [cytosol] + ATP [cytosol] + 3 H+ [cytosol]. F(1)-ATPase (EC 3.6.3.14, 7.1.2.2), encoded by 97478_._21_._peg_._130 and 97478_._21_._peg_._131 and 97478_._21_._peg_._132 and 97478_._21_._peg_._133 and 97478_._21_._peg_._134.
Subsystem: ATP biosynthesis

- L-Alanine <-> D-Alanine in the cytosol. alanine racemase (EC 5.1.1.1), encoded by 97478_._21_._peg_._292 or 97478_._21_._peg_._854.
- ATP + 2 D-Alanine -> ADP + Phosphate + H+ + Ala-Ala in the cytosol. D-AlanineD-Alanine ligase (ADP-forming) (EC 6.3.2.4), no gene assigned.
Subsystem: D-Alanine metabolism

- CTP + KDO -> PPi + H+ + CMP-KDO in the cytosol. CTP:3-deoxy-D-manno-octulosonate cytidylyltransferase (EC 2.7.7.38), encoded by 97478_._21_._peg_._934.
Subsystem: Lipopolysaccharide biosynthesis

- D-Lactate + Ubiquinone-8 -> Pyruvate + Ubiquinol-8 in the cytosol. D-lactate dehydrogenase (EC 1.1.-.-, 1.1.2.4, 1.1.5.-), encoded by 97478_._21_._peg_._1763 or 97478_._21_._peg_._927 or 97478_._21_._peg_._928.
Subsystem: superpathway of methylglyoxal degradation

- H2O + 2'-Hydroxybiphenyl-2-sulfinate <-> Sulfite + 2-Biphenylol in the cytosol. 2'-hydroxybiphenyl-2-sulfinate sulfohydrolase (EC 3.13.1.3), encoded by 97478_._21_._peg_._1864.
Subsystem: dibenzothiophene desulfurization

- H2O + 3-Ketolactose <-> beta-D-Glucose + 3-Keto-beta-D-galactose in the cytosol. 3-Ketolactose galactohydrolase (EC 3.2.1.23), encoded by 97478_._21_._peg_._718.
Subsystem: lactose degradation II

- NAD + (Hydroxymethylphenyl)succinyl-CoA <-> NADH + H+ + Benzoylsuccinyl-CoA in the cytosol. (3S)-3-Hydroxyacyl-CoA:NAD+ oxidoreductase (EC 1.1.1.35), encoded by 97478_._21_._peg_._1100.
Subsystem: Toluene degradation

- Violaxanthin <-> Neoxanthin in the cytosol. violaxanthin-neoxanthin isomerase (epoxide-opening) (EC 5.3.99.9), encoded by 97478_._21_._peg_._1493 or 97478_._21_._peg_._845.
- 9'-cis-Neoxanthin <-> 9-cis-Violaxanthin in the cytosol. violaxanthin-neoxanthin isomerase (epoxide-opening) (EC 5.3.99.9), encoded by 97478_._21_._peg_._1493 or 97478_._21_._peg_._845.
Subsystem: Carotenoid biosynthesis

- (Z)-Phenylacetaldehyde oxime <-> H2O + Benzyl cyanide in the cytosol. (Z)-phenylacetaldehyde-oxime hydro-lyase (EC 4.99.1.7), encoded by 97478_._21_._peg_._292.
Subsystem: Cyanoamino acid metabolism

- NADH + H+ + Chloral hydrate <-> H2O + NAD + Trichloroethanol in the cytosol. Trichloroethanol:NAD+ oxidoreductase (EC 1.1.1.1), encoded by 97478_._21_._peg_._1036 or 97478_._21_._peg_._1218 or 97478_._21_._peg_._1656 or 97478_._21_._peg_._820 or 97478_._21_._peg_._97.
Subsystem: Metabolism of xenobiotics by cytochrome P450

- CMP-N-acetylneuraminate + GM3 <-> CMP + H+ + GD3 in the cytosol. CMP-N-acetylneuraminate:alpha-N-acetylneuraminyl-2,3-beta-D-galactoside alpha-2,8-N-acetylneuraminyltransferase (EC 2.4.99.8), encoded by 97478_._21_._peg_._526.
- H2O + GM1 <-> Galactose + GM2 in the cytosol. D-Galactosyl-N-acetyl-D-galactosaminyl-(N-acetylneuraminyl)-D- galactosyl-D-glucosylceramide galactohydrolase (EC 3.2.1.23), encoded by 97478_._21_._peg_._718.
Subsystem: Glycosphingolipid biosynthesis - ganglio series

- Homocysteine + S-Methyl-L-methionine <-> 2 L-Methionine + H+ in the cytosol. S-methylmethionine homocysteine transmethylase (EC 2.1.1.10), encoded by 97478_._21_._peg_._875.
Subsystem: L-methionine salvage from L-homocysteine

- ATP + DMAPP <-> PPi + H+ + Isopentenyl-ATP in the cytosol. 2-Isopentenyl-diphosphate:ATP delta2-isopentenyltransferase (EC 2.5.1.-, 2.5.1.112), encoded by 97478_._21_._peg_._1596.
- ADP + DMAPP <-> PPi + H+ + Isopentenyl-ADP in the cytosol. 2-Isopentenyl-diphosphate:ADP delta2-isopentenyltransferase (EC 2.5.1.-, 2.5.1.112), encoded by 97478_._21_._peg_._1596.
Subsystem: Zeatin biosynthesis

- NADPH + H+ + N2-Acetyl-L-aminoadipyl-delta-phosphate -> NADP + Phosphate + N2-Acetyl-L-aminoadipate semialdehyde in the cytosol. rxn04658 (EC 1.2.1.-), encoded by 97478_._21_._peg_._1000.
Subsystem: L-lysine biosynthesis V

- Farnesyldiphosphate <-> PPi + H+ + alpha-Farnesene in the cytosol. (2E,6E)-farnesyl-diphosphate lyase [(3E,6E)-alpha-farnesene-forming] (EC 4.2.3.46), encoded by 97478_._21_._peg_._1713 or 97478_._21_._peg_._1714 or 97478_._21_._peg_._1715.
Subsystem: Sesquiterpenoid and triterpenoid biosynthesis

- PRPP + 5-FU <-> PPi + 5-Fluorouridine monophosphate in the cytosol. 5-fluorouridine monophosphate:diphosphate phospho-alpha-D-ribosyl-transferase (EC 2.4.2.10), encoded by 97478_._21_._peg_._1501.
- H2O + H+ + 5'-Deoxy-5-fluorocytidine <-> NH3 + Doxifluridine in the cytosol. 5'-deoxy-5-fluorocytidine aminohydrolase (EC 3.5.4.5), encoded by 97478_._21_._peg_._523.
Subsystem: Drug metabolism - other enzymes

- H2O + Acrylamide -> NH3 + Acrylate in the cytosol. AMID5 (EC 3.5.1.4), encoded by 97478_._21_._peg_._1096.
Subsystem: Styrene degradation

- CO2 + 2-Oxobutyrate <-> H+ + Methyloxaloacetate in the cytosol. methyloxaloacetate carboxy-lyase (2-oxobutanoate-forming) (EC 4.1.1.3), encoded by 97478_._21_._peg_._347.
Subsystem: C5-Branched dibasic acid metabolism

- O2 + 2 p-hydroxyphenylpyruvate <-> 2 CO2 + 2 4-Hydroxyphenylacetate in the cytosol. 4-Hydroxyphenylpyruvate:oxygen oxidoreductase (decarboxylating) (EC 1.2.3.13), encoded by 97478_._21_._peg_._964.
- NAD + 3,4-Dihydroxyphenylethyleneglycol <-> NADH + H+ + 3,4-Dihydroxymandelaldehyde in the cytosol. 3,4-Dihydroxyphenylethyleneglycol:NAD+ oxidoreductase (EC 1.1.1.1), encoded by 97478_._21_._peg_._1036 or 97478_._21_._peg_._1218 or 97478_._21_._peg_._1656 or 97478_._21_._peg_._820 or 97478_._21_._peg_._97.
Subsystem: Tyrosine metabolism

- ATP + Sedoheptulose7-phosphate <-> ADP + H+ + Sedoheptulose 1,7-bisphosphate in the cytosol. ATP:Sedoheptulose 7-phosphate 1-phosphotransferase (EC 2.7.1.11), encoded by 97478_._21_._peg_._1187 or 97478_._21_._peg_._235.
Subsystem: sedoheptulose bisphosphate bypass

- NADP + D-glucose-6-phosphate <-> NADPH + H+ + 6-phospho-D-glucono-1-5-lactone in the cytosol. D-glucose-6-phosphate:NADP+ 1-oxidoreductase (EC 1.1.1.363, 1.1.1.49), encoded by 97478_._21_._peg_._1340.
Subsystem: pentose phosphate pathway (oxidative branch) I

- 3 S-Adenosyl-L-methionine <-> 4 H+ + 3 5-Methylthioadenosine + Nicotianamine in the cytosol. S-adenosyl-L-methionine:S-adenosyl-L-methionine 3-amino-3-carboxypropyltransferase (EC 2.5.1.43), encoded by 97478_._21_._peg_._512.
Subsystem: 2'-deoxymugineic acid phytosiderophore biosynthesis

- D-Arabinonate <-> H2O + 2-Dehydro-3-deoxy-D-xylonate in the cytosol. D-Arabinonate hydro-lyase (EC 4.2.1.5), encoded by 97478_._21_._peg_._100 or 97478_._21_._peg_._101 or 97478_._21_._peg_._910.
Subsystem: superpathway of pentose and pentitol degradation

- UDP-N-acetyl-D-mannosamine + Undecaprenyl diphospho N-acetyl-glucosamine -> UDP + N-Acetyl-beta-D-mannosaminyl-1,4-N-acetyl-D- glucosaminyldiphosphoundecaprenol in the cytosol. UDP-N-acetyl-D-mannosamine:N-acetyl-beta-D-glucosaminyldiphosphoundecaprenol beta-1,4-N-acetylmannosaminyltransferase (EC 2.4.1.187), no gene assigned.
Subsystem: poly(ribitol phosphate) wall teichoic acid biosynthesis I (B. subtilis)

- UDP-N-acetylglucosamine + Undecaprenylphosphate -> UMP + Undecaprenyl diphospho N-acetyl-glucosamine in the cytosol. UDP-N-acetyl-D-glucosamine:undecaprenyl-phosphate N-acetyl-D-glucosamine phosphotransferase (EC 2.7.8.33), no gene assigned.
Subsystem: enterobacterial common antigen biosynthesis